A KEGG organism pathway
Organism: Geobacillus sp. Y412MC61 (Prokaryotes > Bacteria > Bacilli > Geobacillus)
Derived from the reference map by orthology, which does not show that the pathway is active here.

## Genes
- GYMC61_0188: 5-formyltetrahydrofolate cyclo-ligase [K01934; EC 6.3.3.2]
- GYMC61_2588: Dihydrofolate reductase [K00287; EC 1.5.1.3]
- GYMC61_3425: Glycine hydroxymethyltransferase [K00600; EC 2.1.2.1]
- GYMC61_2589: thymidylate synthase [K00560; EC 2.1.1.45]
- GYMC61_1523: methionine synthase [K00548; EC 2.1.1.13]

Name of this pathway: Folate transport and metabolism - Geobacillus sp. Y412MC61
KEGG pathway gyc04981
Class: Organismal Systems > Digestive system
